AGORA2 Streptococcus thermophilus LMD 9: Peptide metabolism
Organism: Streptococcus thermophilus LMD 9
18 reactions and 3 genes.

1. Hydrolysis of L-alanyl-L-aspartate, EC 3.4.11.23
   L-alanyl-L-aspartate + Water <-> L-alanine + L-aspartate  (cytosol)
   Genes: (STER_RS07460 or WP_011681491.1) or STER_RS08390

2. Hydrolysis of L-alanyl-L-glutamine, EC 3.4.11.23
   L-alanyl-L-glutamine + Water <-> L-alanine + L-glutamine  (cytosol)
   Genes: (STER_RS07460 or WP_011681491.1) or STER_RS08390

3. Hydrolysis of L-alanyl-L-glutamate, EC 3.4.11.23
   L-alanyl-L-glutamate + Water <-> L-alanine + L-glutamate  (cytosol)
   Genes: (WP_011681491.1 or STER_RS07460) or STER_RS08390

4. Hydrolysis of L-alanylglycine, EC 3.4.11.23
   L-alanylglycine + Water <-> L-alanine + Glycine  (cytosol)
   Genes: (STER_RS07460 or WP_011681491.1) or STER_RS08390

5. Hydrolysis of L-alanyl-L-histidine, EC 3.4.11.23
   L-alanyl-L-histidine + Water <-> L-alanine + L-histidine  (cytosol)
   Genes: (STER_RS07460 or WP_011681491.1) or STER_RS08390

6. Hydrolysis of L-alanyl-L-leucine, EC 3.4.11.23
   L-alanyl-L-leucine + Water <-> L-alanine + L-leucine  (cytosol)
   Genes: (STER_RS07460 or WP_011681491.1) or STER_RS08390

7. Hydrolysis of L-alanyl-L-threonine, EC 3.4.11.23
   L-alanyl-L-threonine + Water <-> L-alanine + L-threonine  (cytosol)
   Genes: (STER_RS07460 or WP_011681491.1) or STER_RS08390

8. Hydrolysis of L-methionyl-L-alanine, EC 3.4.11.23
   Water + L-methionyl-L-alanine <-> L-alanine + L-methionine  (cytosol)
   Genes: (STER_RS07460 or WP_011681491.1) or STER_RS08390

9. Hydrolysis of Glycyl-L-methionine, EC 3.4.11.23
   Glycyl-L-methionine + Water <-> Glycine + L-methionine  (cytosol)
   Genes: (WP_011681491.1 or STER_RS07460) or STER_RS08390

10. Hydrolysis of Glycyl-L-asparagine, EC 3.4.11.23
   Glycyl-L-asparagine + Water <-> L-asparagine + Glycine  (cytosol)
   Genes: (STER_RS07460 or WP_011681491.1) or STER_RS08390

11. Hydrolysis of Glycyl-L-aspartate, EC 3.4.11.23
   Glycyl-L-aspartate + Water <-> L-aspartate + Glycine  (cytosol)
   Genes: (WP_011681491.1 or STER_RS07460) or STER_RS08390

12. Hydrolysis of Glycyl-L-glutamine, EC 3.4.11.23
   Glycyl-L-glutamine + Water <-> L-glutamine + Glycine  (cytosol)
   Genes: (STER_RS07460 or WP_011681491.1) or STER_RS08390

13. Hydrolysis of Glycyl-L-glutamate, EC 3.4.11.23
   Glycyl-L-glutamate + Water <-> L-glutamate + Glycine  (cytosol)
   Genes: (STER_RS07460 or WP_011681491.1) or STER_RS08390

14. Hydrolysis of Glycylleucine, EC 3.4.11.2
   Glycylleucine + Water <-> Glycine + L-leucine  (cytosol)
   Genes: (STER_RS07460 or WP_011681491.1) or STER_RS08390

15. Hydrolysis of Glycylphenylalanine, EC 3.4.11.2
   Glycylphenylalanine + Water <-> Glycine + L-phenylalanine  (cytosol)
   Genes: (WP_011681491.1 or STER_RS07460) or STER_RS08390

16. Hydrolysis of Prolylglycine, EC 3.4.13.18
   Glycylproline + Water <-> Glycine + L-proline  (cytosol)
   Genes: (WP_011681491.1 or STER_RS07460) or STER_RS08390

17. Hydrolysis of Glycyl-L-tyrosine, EC 3.4.11.23
   Glycyl-L-tyrosine + Water <-> Glycine + L-tyrosine  (cytosol)
   Genes: (WP_011681491.1 or STER_RS07460) or STER_RS08390

18. Gly-Cys aminopeptidase
   Gly-Cys + Water -> L-cysteine + Glycine  (cytosol)
   Genes: (WP_011681491.1 or STER_RS07460) or STER_RS08390

Genes: STER_RS07460, WP_011681491.1, STER_RS08390